AGORA2 Enterococcus faecalis TX0043: Ascorbate and aldarate metabolism
Organism: Enterococcus faecalis TX0043
3 reactions and 6 genes.

1. L-ascorbate 6-phosphate lactonase (ASCBPL), EC 3.1.1.-
   L-ascorbate-6-phosphate + H2O -> 3-keto-L-gulonate-6-phosphate + H+  (cytosol)
   Genes: HMPREF9503_RS07415

2. galactarate dehydratase (GALCTD), EC 4.2.1.42
   D-Galactarate -> 5-Dehydro-4-deoxy-D-glucarate + H2O  (cytosol)
   Genes: HMPREF9503_RS04335 or WP_002359895.1 or WP_002398590.1 or HMPREF9503_RS04260

3. L-Gulono-1,4-lactone lactonohydrolase (LGCN14LACH)
   L-gulono-1,4-lactone + H2O <-> L-gulonate + H+  (cytosol)
   Genes: WP_002356252.1